One subsystem of EMBL GEMs Sutterella parvirubra YIT 11816, a genome-scale metabolic model of Sutterella parvirubra YIT 11816: 15 reactions and 7 genes.
The model file names no subsystems; reactions are grouped by the subsystem or pathway that their identifiers have in BiGG, VMH, KEGG or MetaCyc, so a group may be only a fragment of its pathway.

- Benzoate [extracellular space] ⇌ Benzoate [periplasm]. Benzoate transport via diffusion (extracellular to periplasm), encoded by WP_008543149.1.
- Dodecanoate (n-C12:0) [extracellular space] → Dodecanoate (n-C12:0) [periplasm]. Fatty acid (dodecanoate) transport via facilitated irreversible diffusion (extracellular to periplasm), encoded by WP_008541734.1 or WP_008541736.1.
- Guanine [extracellular space] ⇌ Guanine [periplasm]. Guanine transport via diffusion (extracellular to periplasm), encoded by WP_008543149.1.
- Hexadecanoate (n-C16:0) [extracellular space] → Hexadecanoate (n-C16:0) [periplasm]. Hexadecanoate transport via facilitated irreversible diffusion (extracellular to periplasm), encoded by WP_008541734.1 or WP_008541736.1.
- Hexadecenoate (n-C16:1) [extracellular space] → Hexadecenoate (n-C16:1) [periplasm]. Hexadecenoate transport via facilitated irreversible diffusion (extracellular to periplasm), encoded by WP_008541734.1 or WP_008541736.1.
- KDO(2)-lipid IV(A) [periplasm] → KDO(2)-lipid IV(A) [extracellular space]. KDO(2)-lipid IV A transport via vector (periplasm to extracellular), no gene assigned.
- Nitrogen [extracellular space] ⇌ Nitrogen [periplasm]. Nitrogen exchange, diffusion (extra-organism to periplasm), encoded by WP_008543149.1.
- Octadecanoate (n-C18:0) [extracellular space] → Octadecanoate (n-C18:0) [periplasm]. Octadecanoate transport via facilitated irreversible diffusion (extracellular to periplasm), encoded by WP_008541734.1 or WP_008541736.1.
- Octadecenoate (n-C18:1) [extracellular space] → Octadecenoate (n-C18:1) [periplasm]. Octadecenoate (n-C18:1) transport via facilitated irreversible diffusion (extracellular to periplasm), encoded by WP_008541734.1 or WP_008541736.1.
- Oxalate [extracellular space] ⇌ Oxalate [periplasm]. Oxalate:Formate antiporter (extracellular to periplasm), encoded by WP_008543149.1.
- Protoheme [periplasm] → Protoheme [extracellular space]. Protoheme transport irreversible out via diffusion (periplasm to extracellular), no gene assigned.
- H+ [periplasm] + Salmochelin-S4-Fe-III [extracellular space] → H+ [cytosol] + Salmochelin-S4-Fe-III [periplasm]. Salmochelin S4 Fe III transport via ton system extracellular, encoded by WP_008540674.1 and WP_008540936.1 and WP_008540937.1 and WP_040763172.1.
- Toluene [extracellular space] ⇌ Toluene [periplasm]. Toluene  outer membrane porin transport, encoded by WP_008543149.1.
- Tetradecanoate (n-C14:0) [extracellular space] → Tetradecanoate (n-C14:0) [periplasm]. Tetradecanoate transport via facilitated irreversible diffusion (extracellular to periplasm), encoded by WP_008541734.1 or WP_008541736.1.
- Tetradecenoate (n-C14:1) [extracellular space] → Tetradecenoate (n-C14:1) [periplasm]. Tetradecenoate transport via facilitated irreversible diffusion (extracellular to periplasm), encoded by WP_008541734.1 or WP_008541736.1.

Subsystem: Transport, Outer Membrane